Gut microbiome atlas model msp_0877: Alanine, aspartate and glutamate metabolism
Organism: Massiliomicrobiota timonensis (metagenomic species pangenome msp_0877)
14 reactions.
The model file names no subsystems; reactions are grouped by the subsystem or pathway that their identifiers have in BiGG, VMH, KEGG or MetaCyc, so a group may be only a fragment of its pathway.

1. 2-Oxoglutaramate amidohydrolase, EC 3.5.1.3
   H2O + 2-Oxoglutaramate -> NH3 + 2-Oxoglutarate  (cytosol)

2. L-Glutamate:NADP+ oxidoreductase (transaminating), EC 1.4.1.13
   NADPH + 2-Oxoglutarate + L-Glutamine + H+ -> NADP + 2 L-Glutamate  (cytosol)

3. L-Glutamate:ammonia ligase (ADP-forming), EC 6.3.1.2
   ATP + NH3 + L-Glutamate -> ADP + Phosphate + L-Glutamine + H+  (cytosol)

4. L-Glutamine amidohydrolase, EC 3.5.1.2, 3.5.1.38, 6.3.5.5
   H2O + L-Glutamine -> NH3 + L-Glutamate  (cytosol)

5. L-Alanine:2-oxoglutarate aminotransferase, EC 2.6.1.2
   2-Oxoglutarate + L-Alanine <-> Pyruvate + L-Glutamate  (cytosol)

6. L-Aspartate:2-oxoglutarate aminotransferase, EC 2.6.1.1
   2-Oxoglutarate + L-Aspartate <-> L-Glutamate + Oxaloacetate  (cytosol)

7. L-aspartate:L-glutamine amido-ligase (AMP-forming), EC 6.3.5.4
   H2O + ATP + L-Aspartate + L-Glutamine -> PPi + AMP + L-Glutamate + L-Asparagine  (cytosol)

8. L-Asparagine amidohydrolase, EC 3.5.1.1, 3.5.1.38
   H2O + L-Asparagine -> NH3 + L-Aspartate  (cytosol)

9. L-Aspartate:ammonia ligase (AMP-forming), EC 6.3.1.1
   ATP + NH3 + L-Aspartate -> PPi + AMP + L-Asparagine  (cytosol)

10. L-Citrulline:L-aspartate ligase (AMP-forming), EC 6.3.4.5
   ATP + L-Aspartate + Citrulline <-> PPi + AMP + L-Argininosuccinate  (cytosol)

11. N-(L-Argininosuccinate) arginie-lyase, EC 4.3.2.1
   L-Argininosuccinate -> L-Arginine + Fumarate  (cytosol)

12. L-Glutamine:D-fructose-6-phosphate aminotransferase (hexose, EC 2.6.1.16
   L-Glutamine + D-fructose-6-phosphate -> L-Glutamate + D-Glucosamine phosphate  (cytosol)

13. L-Glutamate:NADP+ oxidoreductase (deaminating), EC 1.4.1.3, 1.4.1.4
   NADPH + NH3 + 2-Oxoglutarate + H+ -> H2O + NADP + L-Glutamate  (cytosol)

14. 2-Oxosuccinamate amidohydrolase, EC 3.5.1.3
   H2O + 2-Oxosuccinamate -> NH3 + Oxaloacetate  (cytosol)